EMBL GEMs Clostridium senegalense JC122 type strain JC122: Alanine and Aspartate Metabolism
Organism: Clostridium senegalense JC122 type strain JC122
7 reactions and 9 genes.
The model file names no subsystems; reactions are grouped by the subsystem or pathway that their identifiers have in BiGG, VMH, KEGG or MetaCyc, so a group may be only a fragment of its pathway.

reaction | equation | compartment | EC | gene rule | PMID
Alanine racemase | L-Alanine <=> D-Alanine | cytosol | 5.1.1.1 | WP_010294751.1 | -
L-alanine transaminase | 2-Oxoglutarate + L-Alanine <=> L-Glutamate + Pyruvate | cytosol | 2.6.1.2 | WP_010292064.1 or WP_010293110.1 | -
Aspartate transaminase | 2-Oxoglutarate + L-Aspartate <=> L-Glutamate + Oxaloacetate | cytosol | 2.6.1.1 | WP_010292064.1 or WP_010292704.1 or WP_010292840.1 or WP_010299792.1 | -
E L-alanine-alpha-keto acid aminotransferase | L-Alanine + Oxaloacetate <=> L-Aspartate + Pyruvate | cytosol | 2.6.1.12 | WP_010299792.1 | -
Asparagine synthase (glutamine-hydrolysing) | L-Aspartate + ATP + L-Glutamine + H2O => AMP + L-Asparagine + L-Glutamate + H+ + Diphosphate | cytosol | 6.3.5.4 | WP_010296344.1 | -
L-asparaginase | L-Asparagine + H2O => L-Aspartate + Ammonium | cytosol | 3.5.1.38 | WP_010292856.1 | -
Asparagine synthetase | L-Aspartate + ATP + Ammonium => AMP + L-Asparagine + H+ + Diphosphate | cytosol | 6.3.1.1 | WP_010292101.1 | -